bin6.mdl (vicru93/Community-scale-metabolic-modelling-in-AD): Alternate Carbon Metabolism
Organism: an organism or community that the file does not name
9 reactions and 21 genes.
The model file names no subsystems; reactions are grouped by the subsystem or pathway that their identifiers have in BiGG, VMH, KEGG or MetaCyc, so a group may be only a fragment of its pathway.

reaction | equation | compartment | EC | gene rule | PMID
rxn00816_c0: Lactose galactohydrolase | H2O + LACT ⇌ D-Glucose + Galactose | cytosol | 3.2.1.108, 3.2.1.23 | bin6_SPAdes_re-assembly_contigs.fa_assembly.RAST.CDS.1780_mRNA and bin6_SPAdes_re-assembly_contigs.fa_assembly.RAST.CDS.464 and bin6_SPAdes_re-assembly_contigs.fa_assembly.RAST.CDS.1487 and bin6_SPAdes_re-assembly_contigs.fa_assembly.RAST.CDS.1252_mRNA and bin6_SPAdes_re-assembly_contigs.fa_assembly.RAST.CDS.1487_mRNA and bin6_SPAdes_re-assembly_contigs.fa_assembly.RAST.CDS.1780 and bin6_SPAdes_re-assembly_contigs.fa_assembly.RAST.CDS.464_mRNA and bin6_SPAdes_re-assembly_contigs.fa_assembly.RAST.CDS.1252 | -
rxn00223_c0: D-glucose aldose-ketose-isomerase | D-Glucose ⇌ D-Fructose | cytosol | 5.3.1.5 | bin6_SPAdes_re-assembly_contigs.fa_assembly.RAST.CDS.1470 | -
rxn00547_c0: ATP:D-fructose 6-phosphotransferase | ATP + D-Fructose → ADP + H+ + D-fructose-6-phosphate | cytosol | 2.7.1.1, 2.7.1.4 | bin6_SPAdes_re-assembly_contigs.fa_assembly.RAST.CDS.106 and bin6_SPAdes_re-assembly_contigs.fa_assembly.RAST.CDS.106_mRNA | -
rxn00546_c0: D-Mannitol-1-phosphate:NAD+ 5-oxidoreductase | NAD + D-mannitol-1-phosphate ⇌ NADH + H+ + D-fructose-6-phosphate | cytosol | 1.1.1.17 | bin6_SPAdes_re-assembly_contigs.fa_assembly.RAST.CDS.512_mRNA and bin6_SPAdes_re-assembly_contigs.fa_assembly.RAST.CDS.512 | -
rxn00559_c0: D-mannose-6-phosphate aldose-ketose-isomerase | D-mannose-6-phosphate ⇌ D-fructose-6-phosphate | cytosol | 5.3.1.8 | bin6_SPAdes_re-assembly_contigs.fa_assembly.RAST.CDS.152 and bin6_SPAdes_re-assembly_contigs.fa_assembly.RAST.CDS.152_mRNA | -
rxn08129_c0: Amylomaltase (maltohexaose) | Maltose + Maltohexaose ⇌ D-Glucose + Maltoheptaose | cytosol | 2.4.1.25 | bin6_SPAdes_re-assembly_contigs.fa_assembly.RAST.CDS.1140_mRNA and bin6_SPAdes_re-assembly_contigs.fa_assembly.RAST.CDS.1140 | -
rxn00743_c0: Glycerone phosphate phosphohydrolase (alkaline optimum) | H2O + Glycerone-phosphate → Phosphate + Glycerone | cytosol | 3.1.3.1, 3.1.3.2 | bin6_SPAdes_re-assembly_contigs.fa_assembly.RAST.CDS.823_mRNA and bin6_SPAdes_re-assembly_contigs.fa_assembly.RAST.CDS.823 | -
rxn08942_c0: Maltodextrin phosphorylase (maltohexaose) | Phosphate + Maltohexaose ⇌ Glucose-1-phosphate + Maltopentaose | cytosol | - | bin6_SPAdes_re-assembly_contigs.fa_assembly.RAST.CDS.1484_mRNA and bin6_SPAdes_re-assembly_contigs.fa_assembly.RAST.CDS.1484 | -
rxn08941_c0: Maltodextrin phosphorylase (maltopentaose) | Phosphate + Maltopentaose ⇌ Glucose-1-phosphate + Maltotetraose | cytosol | - | bin6_SPAdes_re-assembly_contigs.fa_assembly.RAST.CDS.1484_mRNA and bin6_SPAdes_re-assembly_contigs.fa_assembly.RAST.CDS.1484 | -

Genes: bin6_SPAdes_re-assembly_contigs.fa_assembly.RAST.CDS.1780_mRNA, bin6_SPAdes_re-assembly_contigs.fa_assembly.RAST.CDS.464, bin6_SPAdes_re-assembly_contigs.fa_assembly.RAST.CDS.1487, bin6_SPAdes_re-assembly_contigs.fa_assembly.RAST.CDS.1252_mRNA, bin6_SPAdes_re-assembly_contigs.fa_assembly.RAST.CDS.1487_mRNA, bin6_SPAdes_re-assembly_contigs.fa_assembly.RAST.CDS.1780, bin6_SPAdes_re-assembly_contigs.fa_assembly.RAST.CDS.464_mRNA, bin6_SPAdes_re-assembly_contigs.fa_assembly.RAST.CDS.1252, bin6_SPAdes_re-assembly_contigs.fa_assembly.RAST.CDS.1484_mRNA, bin6_SPAdes_re-assembly_contigs.fa_assembly.RAST.CDS.1484, bin6_SPAdes_re-assembly_contigs.fa_assembly.RAST.CDS.512_mRNA, bin6_SPAdes_re-assembly_contigs.fa_assembly.RAST.CDS.512, bin6_SPAdes_re-assembly_contigs.fa_assembly.RAST.CDS.106, bin6_SPAdes_re-assembly_contigs.fa_assembly.RAST.CDS.106_mRNA, bin6_SPAdes_re-assembly_contigs.fa_assembly.RAST.CDS.1470, bin6_SPAdes_re-assembly_contigs.fa_assembly.RAST.CDS.152, bin6_SPAdes_re-assembly_contigs.fa_assembly.RAST.CDS.152_mRNA, bin6_SPAdes_re-assembly_contigs.fa_assembly.RAST.CDS.823_mRNA, bin6_SPAdes_re-assembly_contigs.fa_assembly.RAST.CDS.823, bin6_SPAdes_re-assembly_contigs.fa_assembly.RAST.CDS.1140_mRNA, bin6_SPAdes_re-assembly_contigs.fa_assembly.RAST.CDS.1140